Organism: Homo sapiens
Category: Metabolite Pathway / Metabolic

Description:
A triglyceride (TG, triacylglycerol, TAG, or triacylglyceride) is an ester derived from glycerol and three fatty acids. Triglycerides are the main constituents of body fat in humans and other animals, as well as vegetable fat. They are also present in the blood to enable the bidirectional transference of adipose fat and blood glucose from the liver, and are a major component of human skin oils. (Wikipedia) De novo biosynthesis of triglycerides is also known as the phosphatidic acid pathway, and it is mainly associated with the liver and adipose tissue. All membrane-localized enzymes are coloured dark green in the image. First, dihydroxyacetone phosphate (or glycerone phosphate) from glycolysis is used by the cytosolic enzyme glycerol-3-phosphate dehydrogenase [NAD(+)] to synthesize sn-glycerol 3-phosphate. Second, the mitochondrial outer membrane enzyme glycerol-3-phosphate acyltransferase esterifies an acyl-group to the sn-1 position of sn-glycerol 3-phosphate to form 1-acyl-sn-glycerol 3-phosphate (lysophosphatidic acid or LPA). The next three steps are localized to the endoplasmic reticulum membrane. The enzyme 1-acyl-sn-glycerol-3-phosphate acyltransferase converts LPA into phosphatidic acid (1,2-diacyl-sn-glycerol 3-phosphate) by esterifying an acyl-group to the sn-2 position of the glycerol backbone. Next, magnesium-dependent phosphatidate phosphatase catalyzes the conversion of phosphatidic acid into diacylglycerol. Last, the enzyme diacylglycerol O-acyltransferase synthesizes triacylglycerol from diacylglycerol and a fatty acyl-CoA.

Steps:
1. NADH + Dihydroxyacetone phosphate + Hydrogen Ion => NAD + Glycerol 3-phosphate; catalysed by Glycerol-3-phosphate dehydrogenase [NAD(+)], cytoplasmic (GPD1)
2. Tetracosanoyl-CoA + Glycerol 3-phosphate => Coenzyme A + LPA(24:0/0:0); catalysed by Glycerol-3-phosphate acyltransferase 1, mitochondrial (GPAM)
3. Oleoyl-CoA + LPA(24:0/0:0) => Coenzyme A + PA(24:0/18:1(9Z)); catalysed by 1-acyl-sn-glycerol-3-phosphate acyltransferase alpha (AGPAT1)
4. Water + PA(24:0/18:1(9Z)) => DG(24:0/18:1(9Z)/0:0) + Phosphate; catalysed by Phosphatidate phosphatase LPIN1 (LPIN1)
5. Nervonoyl-CoA + DG(24:0/18:1(9Z)/0:0) => Coenzyme A + TG(24:0/18:1(9Z)/24:1(15Z)); catalysed by Diacylglycerol O-acyltransferase 1 (DGAT1)

Linked pathways:
Glycolysis via Dihydroxyacetone phosphate

Proteins:
Glycerol-3-phosphate acyltransferase 1, mitochondrial (GPAM, Q9HCL2); Glycerol-3-phosphate dehydrogenase [NAD(+)], cytoplasmic (GPD1, P21695); 1-acyl-sn-glycerol-3-phosphate acyltransferase alpha (AGPAT1, Q99943); Diacylglycerol O-acyltransferase 1 (DGAT1, O75907); Phosphatidate phosphatase LPIN1 (LPIN1, Q14693)

Metabolites:
Coenzyme A; DG(24:0/18:1(9Z)/0:0); Dihydroxyacetone phosphate; Glycerol 3-phosphate; Hydrogen Ion; LPA(24:0/0:0); NAD; NADH; Nervonoyl-CoA; Oleoyl-CoA; PA(24:0/18:1(9Z)); Phosphate; TG(24:0/18:1(9Z)/24:1(15Z)); Tetracosanoyl-CoA; Water

References:
PMID 18238778, PMID 21873652, PMID 16214399, PMID 8944226, PMID 24549054, PMID 7772607, PMID 14702039, PMID 17974005

Pathway: De Novo Triacylglycerol Biosynthesis TG(24:0/18:1(9Z)/24:1(15Z)) (SMP0020290, PW021165)